# Phosphatidylcholine Biosynthesis PC(18:3(6Z,9Z,12Z)/20:0) (SMP0063870, PW064878)

Organism: Arabidopsis thaliana
Category: Metabolic

## Description
Phosphatidylcholines (PC) are a class of phospholipids that incorporate a phosphocholine headgroup into a diacylglycerol backbone. They are the most abundant phospholipid in eukaryotic cell membranes and has both structural and signalling roles. In eukaryotes, there exist two phosphatidylcholine biosynthesis pathways: the Kennedy pathway and the methylation pathway. The Kennedy pathway begins with the direct phosphorylation of free choline into phosphocholine followed by conversion into CDP-choline and subsequently phosphatidylcholine. It is the major synthesis route in animals. The methylation pathway involves the 3 successive methylations of phosphoethanolamine to form phosphocholine which is then funnelled into the Kennedy pathway to make phosphatidylcholine. In plants, phosphatidylcholine biosynthesis is implemented using a mix between the two pathways. An alternative of the methylation pathway uses phosphatidylethanolamine as a starting compound, but no enzyme has been found in Arabidopsis to catalyze the first methylation to form phosphatidyl-N-methylethanolamine. Many enzymes involved in this pathway are localized to the cell membrane but are not drawn as such for clarity. Instead, they are indicated with a dark green colour and appear to be free floating in the cytosol. The first reaction of the Kennedy pathway involves the membrane-localized enzyme choline/ethanolamine kinase catalyzing the conversion of choline into phosphocholine. Second, choline-phosphate cytidylyltransferase catalyzes the conversion of phosphocholine to CDP-choline. Last, choline/ethanolaminephosphotransferase, localized to the cell membrane, catalyzes phosphatidylcholine biosynthesis from CDP-choline. It requires either magnesium or manganese ions as cofactors. Note that phosphatidylcholine can be converted to either phosphocholine by a non-specific phospholipase or converted to choline by phospholipase D. Phosphocholine can also be converted to choline via phosphoethanolamine/phosphocholine phosphatase. The methylation pathway begins with serine decarboxylase catalyzing the biosynthesis of ethanolamine from serine. It requires pyridoxal 5'-phosphate as a cofactor. Next, choline/ethanolamine kinase, localized to the cell membrane, catalyzes the conversion of ethanolamine to phosphoethanolamine. Phosphoethanolamine N-methyltransferase (PEAMT), located in the cytosol, then catalyzes three sequential N-methylation steps to convert phosphoethanolamine to phosphocholine. PEAMT uses S-adenosyl-L-methionine as a methyl donor. Phosphocholine then enters the Kennedy pathway. Alternatively, in a subpathway parallel to the Kennedy pathway, phosphoethanolamine can be converted into phosphatidylethanolamine. Phosphatidylethanolamine is also synthesized from phosphatidylserine in the endoplasmic reticulum by phosphatidylserine decarboxylase. Note that phosphatidylethanolamine can be converted to either phosphoethanolamine by a non-specific phospholipase or converted to ethanolamine by phospholipase D. The two methylated intermediates N-methylethanolamine phosphate and N-dimethylethanolamine phosphate can also undergo reactions parallel to the Kennedy pathway to form the methylated intermediates of phosphatidylethanolamine (otherwise catalyzed by phosphatidyl-N-methylethanolamine N-methyltransferase, localized to the endoplasmic reticulum membrane, to form phosphatidylcholine).

## Reactions
1. PS(18:3(6Z,9Z,12Z)/20:0) => PE(18:3(6Z,9Z,12Z)/20:0) + Carbon dioxide; enzyme: phosphatidylserine decarboxylase proenzyme 3 (PSD3)
2. Transport: PE(18:3(6Z,9Z,12Z)/20:0) [Endoplasmic Reticulum] => PE(18:3(6Z,9Z,12Z)/20:0) [Cytoplasm]
3. Water + PE(18:3(6Z,9Z,12Z)/20:0) => Ethanolamine + PA(18:3(6Z,9Z,12Z)/20:0); enzyme: phospholipase D alpha (PLDALPHA1)
4. Ethanolamine + Adenosine triphosphate => Adenosine diphosphate + Hydrogen Ion + O-Phosphoethanolamine; enzyme: choline/ethanolamine kinase (CK1); EC 2.7.1.82
5. O-Phosphoethanolamine + S-Adenosylmethionine => S-Adenosylhomocysteine + Hydrogen Ion + N-methylethanolamine phosphate; enzyme: phosphoethanolamine N-methyltransferase 1 (XPL1); EC 2.1.1.103
6. N-methylethanolamine phosphate + S-Adenosylmethionine => S-Adenosylhomocysteine + Hydrogen Ion + N-dimethylethanolamine phosphate; enzyme: phosphoethanolamine N-methyltransferase 1 (XPL1); EC 2.1.1.103
7. N-dimethylethanolamine phosphate + S-Adenosylmethionine => S-Adenosylhomocysteine + Hydrogen Ion + Phosphorylcholine; enzyme: phosphoethanolamine N-methyltransferase 1 (XPL1)
8. Water + Phosphorylcholine => Choline + Pyrophosphate; enzyme: phosphoethanolamine/phosphocholine phosphatase (PEPC1); EC 3.1.3.75
9. Choline + Adenosine triphosphate => Adenosine diphosphate + Phosphorylcholine; enzyme: choline/ethanolamine kinase (CK1)
10. Cytidine triphosphate + Phosphorylcholine => CDP-Choline + Pyrophosphate; enzyme: choline-phosphate cytidylyltransferase 1 (CCT1); EC 2.7.7.15
11. Cytidine triphosphate + Hydrogen Ion + N-dimethylethanolamine phosphate => CDP-N-dimethylethanolamine + Pyrophosphate; enzyme: choline-phosphate cytidylyltransferase 1 (CCT1); EC 2.7.7.-
12. Cytidine triphosphate + Hydrogen Ion + N-methylethanolamine phosphate => CDP-N-methylethanolamine + Pyrophosphate; enzyme: choline-phosphate cytidylyltransferase 1 (CCT1); EC 2.7.7.57
13. Cytidine triphosphate + O-Phosphoethanolamine => CDP-Ethanolamine + Pyrophosphate; enzyme: ethanolamine-phosphate cytidylyltransferase (PECT1); EC 2.7.7.14
14. Water + PE(18:3(6Z,9Z,12Z)/20:0) => DG(18:3(6Z,9Z,12Z)/20:0/0:0) + O-Phosphoethanolamine; enzyme: non-specific phospholipase C4 (NPC4)
15. DG(18:3(6Z,9Z,12Z)/20:0/0:0) + CDP-Choline => Cytidine monophosphate + PC(18:3(6Z,9Z,12Z)/20:0) + Hydrogen Ion; enzyme: choline/ethanolaminephosphotransferase 1 (AAPT1); EC 2.7.8.2
16. Transport: PC(18:3(6Z,9Z,12Z)/20:0) [Endoplasmic Reticulum] => PC(18:3(6Z,9Z,12Z)/20:0) [Cytoplasm]
17. PC(18:3(6Z,9Z,12Z)/20:0) + Water => Hydrogen Ion + Choline + PA(18:3(6Z,9Z,12Z)/20:0); enzyme: phospholipase D alpha (PLDALPHA1)
18. PC(18:3(6Z,9Z,12Z)/20:0) + Water => DG(18:3(6Z,9Z,12Z)/20:0/0:0) + Phosphorylcholine; enzyme: non-specific phospholipase C4 (NPC4)
19. DG(18:3(6Z,9Z,12Z)/20:0/0:0) + CDP-N-dimethylethanolamine => Cytidine monophosphate + PE-NMe2(18:3(6Z,9Z,12Z)/20:0) + Hydrogen Ion; enzyme: choline/ethanolaminephosphotransferase 1 (AAPT1); EC 2.7.8.-
20. Transport: PE-NMe2(18:3(6Z,9Z,12Z)/20:0) [Cytoplasm] => PE-NMe2(18:3(6Z,9Z,12Z)/20:0) [Endoplasmic Reticulum]
21. PE-NMe2(18:3(6Z,9Z,12Z)/20:0) + S-Adenosylmethionine => PC(18:3(6Z,9Z,12Z)/20:0) + S-Adenosylhomocysteine; enzyme: phosphatidyl-N-methylethanolamine N-methyltransferase (PLMT)
22. DG(18:3(6Z,9Z,12Z)/20:0/0:0) + CDP-N-methylethanolamine => Cytidine monophosphate + PE-NMe(18:3(6Z,9Z,12Z)/20:0) + Hydrogen Ion; enzyme: choline/ethanolaminephosphotransferase 1 (AAPT1); EC 2.7.8.-
23. Transport: PE-NMe(18:3(6Z,9Z,12Z)/20:0) [Cytoplasm] => PE-NMe(18:3(6Z,9Z,12Z)/20:0) [Endoplasmic Reticulum]
24. PE-NMe(18:3(6Z,9Z,12Z)/20:0) + S-Adenosylmethionine => S-Adenosylhomocysteine + PE-NMe2(18:3(6Z,9Z,12Z)/20:0); enzyme: phosphatidyl-N-methylethanolamine N-methyltransferase (PLMT)
25. DG(18:3(6Z,9Z,12Z)/20:0/0:0) + CDP-Ethanolamine => Cytidine monophosphate + PE(18:3(6Z,9Z,12Z)/20:0); enzyme: choline/ethanolaminephosphotransferase 1 (AAPT1)
26. Hydrogen Ion + L-Serine => Ethanolamine + Carbon dioxide; enzyme: serine decarboxylase (EMB1075); EC 4.1.1.-

## Proteins
choline-phosphate cytidylyltransferase 1 (CCT1, Q9ZV56); choline/ethanolamine kinase (CK1, Q9M9H6); serine decarboxylase (EMB1075, Q9MA74); phosphoethanolamine/phosphocholine phosphatase (PEPC1, Q9FZ62); phosphoethanolamine N-methyltransferase 1 (XPL1, Q9FR44); phospholipase D alpha (PLDALPHA1, Q38882); phosphatidyl-N-methylethanolamine N-methyltransferase (PLMT, Q9SAH5); phosphatidylserine decarboxylase proenzyme 3 (PSD3, A4GNA8); non-specific phospholipase C4 (NPC4, Q9SRQ7); choline/ethanolaminephosphotransferase 1 (AAPT1, O82567); ethanolamine-phosphate cytidylyltransferase (PECT1, Q9ZVI9)

## Metabolites
Adenosine diphosphate; Adenosine triphosphate; CDP-Choline; CDP-Ethanolamine; CDP-N-dimethylethanolamine; CDP-N-methylethanolamine; Carbon dioxide; Choline; Cytidine monophosphate; Cytidine triphosphate; DG(18:3(6Z,9Z,12Z)/20:0/0:0); Ethanolamine; Hydrogen Ion; L-Serine; N-dimethylethanolamine phosphate; N-methylethanolamine phosphate; O-Phosphoethanolamine; PA(18:3(6Z,9Z,12Z)/20:0); PC(18:3(6Z,9Z,12Z)/20:0); PE(18:3(6Z,9Z,12Z)/20:0); PE-NMe(18:3(6Z,9Z,12Z)/20:0); PE-NMe2(18:3(6Z,9Z,12Z)/20:0); PS(18:3(6Z,9Z,12Z)/20:0); Phosphorylcholine; Pyrophosphate; S-Adenosylhomocysteine; S-Adenosylmethionine; Water

## References
PMID 25966764, PMID 22024570, PMID 22791820, PMID 17189343, PMID 22303259, PMID 15147879, PMID 11461929, PMID 23995083